One subsystem of Path2Models BMID000000142287, a genome-scale metabolic model of Xanthomonas citri subsp. citri Aw12879: 21 reactions and 30 genes.
The model assigns no subsystems; reactions are grouped by the KEGG pathway of their KEGG reaction, so a group may be only a fragment of its pathway. Arrows are two-way because the pipeline did not curate directions.

1. D-fructose-1,6-bisphosphate D-glyceraldehyde-3-phosphate-lyase (glycerone-phosphate-forming), EC 4.1.2.13
   D-fructofuranose 1,6-bisphosphate(4-) <=> D-glyceraldehyde 3-phosphate + glycerone phosphate  (intracellular)
   Genes: XCAW_04037

2. ATP:D-fructose-6-phosphate 1-phosphotransferase, EC 2.7.1.11
   H(+) + D-fructofuranose 1,6-bisphosphate(4-) + ADP <=> ATP + beta-D-fructofuranose 6-phosphate(2-)  (intracellular)
   Genes: XCAW_04132 or XCAW_00513

3. D-Fructose-1,6-bisphosphate 1-phosphohydrolase, EC 3.1.3.11
   H2O + D-fructofuranose 1,6-bisphosphate(4-) <=> beta-D-fructofuranose 6-phosphate(2-) + phosphate  (intracellular)
   Genes: XCAW_00513 or XCAW_04132

4. Acetate:CoA ligase (AMP-forming), EC 6.2.1.1
   diphosphate(3-) + AMP + acetyl-CoA(4-) <=> CoA + acetate + ATP  (intracellular)
   Genes: XCAW_00118

5. (S)-malate:NAD+ oxidoreductase, EC 1.1.1.299, 1.1.1.37, 1.1.1.38
   H(+) + NADH(2-) + oxaloacetate <=> NAD(+) + (S)-malate  (intracellular)
   Genes: XCAW_03576

6. 3-Phospho-D-glycerate:NAD+ 2-oxidoreductase, EC 1.1.1.95
   H(+) + NADH(2-) + 3-phospho-hydroxypyruvate <=> 3-phospho-D-glycerate + NAD(+)  (intracellular)
   Genes: XCAW_00025 or XCAW_02557

7. 2-Phospho-D-glycerate 2,3-phosphomutase, EC 5.4.2.1, 5.4.2.4
   3-phospho-D-glycerate <=> 2-phospho-D-glycerate  (intracellular)
   Genes: XCAW_03159 or XCAW_03554

8. 2-phospho-D-glycerate hydro-lyase (phosphoenolpyruvate-forming), EC 4.2.1.11
   H2O + phosphoenolpyruvate <=> 2-phospho-D-glycerate  (intracellular)
   Genes: XCAW_02351

9. S-(hydroxymethyl)glutathione dehydrogenase, EC 1.-.-.-, 1.1.1.284
   H(+) + NADH(2-) + S-formylglutathionate(1-) <=> S-(hydroxymethyl)glutathione(1-) + NAD(+)  (intracellular)
   Genes: XCAW_03848 or XCAW_03929

10. S-(hydroxymethyl)glutathione synthase, EC 4.4.1.22
   formaldehyde + glutathione <=> S-(hydroxymethyl)glutathione(1-)  (intracellular)
   Genes: XCAW_03847

11. methanol:NAD+ oxidoreductase, EC 1.1.1.244
   H(+) + NADH(2-) + formaldehyde <=> methanol + NAD(+)  (intracellular)
   Genes: XCAW_00271 or XCAW_00312 or XCAW_03050 or XCAW_03143

12. Methanol:oxygen oxidereductase, EC 1.1.3.13
   hydrogen peroxide + formaldehyde <=> methanol + dioxygen  (intracellular)
   Genes: XCAW_00271 or XCAW_00312 or XCAW_03050 or XCAW_03143

13. methanol:ferricytochrome-c oxidoreductase, EC 1.1.2.7
   2 H(+) + 2 ferrocytochrome c + formaldehyde <=> methanol + 2 ferricytochrome c  (intracellular)
   Genes: XCAW_00271 or XCAW_00312 or XCAW_03050 or XCAW_03143

14. 3-Phosphoserine:2-oxoglutarate aminotransferase, EC 2.6.1.52
   2-oxoglutarate + O-phospho-L-serine <=> 3-phospho-hydroxypyruvate + L-glutamate  (intracellular)
   Genes: XCAW_02675

15. phosphate:oxaloacetate carboxy-lyase (adding phosphate;phosphoenolpyruvate-forming), EC 4.1.1.31
   H(+) + oxaloacetate + phosphate <=> CO(2) + H2O + phosphoenolpyruvate  (intracellular)
   Genes: XCAW_03774

16. pyruvate:ferredoxin 2-oxidoreductase (CoA-acetylating), EC 1.2.7.-, 1.2.7.1
   H(+) + CO(2) + reduced ferredoxin + acetyl-CoA(4-) <=> CoA + oxidized ferredoxin + pyruvate  (intracellular)
   Genes: XCAW_00854 or XCAW_00856 or XCAW_00857 or XCAW_00990 or XCAW_02793 or XCAW_04361

17. ATP:pyruvate,water phosphotransferase, EC 2.7.9.2
   H2O + pyruvate + ATP <=> 2 H(+) + AMP + phosphoenolpyruvate + phosphate  (intracellular)
   Genes: XCAW_01783 or XCAW_04038

18. S-Formylglutathione hydrolase, EC 3.1.2.12
   H2O + S-formylglutathionate(1-) <=> H(+) + formate + glutathione  (intracellular)
   Genes: XCAW_03846

19. 5,10-Methylenetetrahydrofolate:glycine hydroxymethyltransferase, EC 2.1.2.1
   (6R)-5,10-methylenetetrahydrofolate + H2O + glycine <=> L-serine + (6S)-5,6,7,8-tetrahydrofolate  (intracellular)
   Genes: XCAW_03839 or XCAW_03346

20. 5,10-methylenetetrahydromethanopterin:glycine hydroxymethyltransferase, EC 2.1.2.-, 2.1.2.1
   H2O + glycine + 5,10-methylenetetrahydromethanopterin(3-) <=> L-serine + 5,6,7,8-tetrahydromethanopterin(3-)  (intracellular)
   Genes: XCAW_03839

21. L-Serine:glyoxylate aminotransferase, EC 2.6.1.45
   L-serine + glyoxylate <=> glycine + 3-hydroxypyruvate  (intracellular)
   Genes: XCAW_03839

Genes: XCAW_04037, XCAW_02351, XCAW_03159, XCAW_03554, XCAW_04132, XCAW_00513, XCAW_00118, XCAW_03576, XCAW_00025, XCAW_02557, XCAW_02675, XCAW_03839, XCAW_03346, XCAW_03774, XCAW_01783, XCAW_04038, XCAW_03846, XCAW_03848, XCAW_03929, XCAW_03847, XCAW_00271, XCAW_00312, XCAW_03050, XCAW_03143, XCAW_00854, XCAW_00856, XCAW_00857, XCAW_00990, XCAW_02793, XCAW_04361

Subsystem: Methane metabolism